Saccharomyces cerevisiae S288c (tkn-tub/bioelectrodynamics): Methylglyoxal Metabolism
Organism: Saccharomyces cerevisiae S288C
10 reactions.
The model file names no subsystems; reactions are grouped by the subsystem or pathway that their identifiers have in BiGG, VMH, KEGG or MetaCyc, so a group may be only a fragment of its pathway.

reaction | equation | compartment | EC | gene rule | PMID
Aminoacetoneoxygen oxidoreductase deaminating flavin containing | Aminoacetone + H2O + O2 → Hydrogen peroxide + Methylglyoxal + Ammonium | AUXOS | - | - | -
L LactaldehydeNADP 1 oxidoreductase | H + Methylglyoxal + Nicotinamide adenine dinucleotide phosphate reduced → L Lactaldehyde + NADP+ | AUXOS | - | - | -
lactoylglutathione lyase | Reduced glutathione + Methylglyoxal → R S Lactoylglutathione | AUXOS | - | - | -
hydroxyacylglutathione hydrolase | H2O + R S Lactoylglutathione → Reduced glutathione + H + D Lactate | AUXOS | - | - | -
Aminoacetoneoxygen oxidoreductase deaminating flavin containing | Aminoacetone + H2O + O2 → Hydrogen peroxide + Methylglyoxal + Ammonium | PROTS | - | - | -
L LactaldehydeNADP 1 oxidoreductase | H + Methylglyoxal + Nicotinamide adenine dinucleotide phosphate reduced → L Lactaldehyde + NADP+ | PROTS | - | - | -
lactoylglutathione lyase | Reduced glutathione + Methylglyoxal → R S Lactoylglutathione | PROTS | - | - | -
hydroxyacylglutathione hydrolase | H2O + R S Lactoylglutathione → Reduced glutathione + H + D Lactate | PROTS | - | - | -
methylglyoxal synthase | Dihydroxyacetone phosphate → Methylglyoxal + Phosphate | AUXOS | - | - | -
methylglyoxal synthase | Dihydroxyacetone phosphate → Methylglyoxal + Phosphate | PROTS | - | - | -